One subsystem of 2702.513 (emmamglass/bacterialvaginosis_interactions), a genome-scale metabolic model of Gardnerella vaginalis: 3 reactions and 2 genes.
The model file names no subsystems; reactions are grouped by the subsystem or pathway that their identifiers have in BiGG, VMH, KEGG or MetaCyc, so a group may be only a fragment of its pathway.
Gene identifiers with a prefix, such as gva:HMPREF0424_0623, appear to be sequence matches in KEGG and can belong to other species.

1. Acetate Kinase (Ec:2.7.2.1), EC 2.7.2.15
   Acetate + ATP <-> Acetylphosphate + ADP  (cytosol)
   Genes: gva:HMPREF0424_0623

2. Acetyl-Coa:Phosphate Acetyltransferase, EC 2.3.1.8
   Acetyl-CoA + Phosphate <-> CoA + Acetylphosphate  (cytosol)
   Genes: gva:HMPREF0424_0624

3. Cysteamine:oxygen oxidoreductase, EC 1.13.11.19
   Cysteamine + O2 <-> H+ + Hypotaurine  (cytosol)

Subsystem: Taurine and hypotaurine metabolism